Gut microbiome atlas model msp_0651: Alanine, aspartate and glutamate metabolism
Organism: Prevotella sp. Marseille-P4119 (metagenomic species pangenome msp_0651)
19 reactions.
The model file names no subsystems; reactions are grouped by the subsystem or pathway that their identifiers have in BiGG, VMH, KEGG or MetaCyc, so a group may be only a fragment of its pathway.

reaction | equation | compartment | EC | gene rule | PMID
2-Oxoglutaramate amidohydrolase | H2O + 2-Oxoglutaramate → NH3 + 2-Oxoglutarate | cytosol | 3.5.1.3 | - | -
L-Glutamate:NADP+ oxidoreductase (transaminating) | NADPH + 2-Oxoglutarate + L-Glutamine + H+ → NADP + 2 L-Glutamate | cytosol | 1.4.1.13 | - | -
L-Glutamate:ammonia ligase (ADP-forming) | ATP + NH3 + L-Glutamate → ADP + Phosphate + L-Glutamine + H+ | cytosol | 6.3.1.2 | - | -
L-Glutamine amidohydrolase | H2O + L-Glutamine → NH3 + L-Glutamate | cytosol | 3.5.1.2, 3.5.1.38, 6.3.5.5 | - | -
L-Alanine:2-oxoglutarate aminotransferase | 2-Oxoglutarate + L-Alanine ⇌ Pyruvate + L-Glutamate | cytosol | 2.6.1.2 | - | -
L-Alanine:NAD+ oxidoreductase (deaminating) | NADH + NH3 + Pyruvate + H+ → H2O + NAD + L-Alanine | cytosol | 1.4.1.1 | - | -
L-Aspartate:2-oxoglutarate aminotransferase | 2-Oxoglutarate + L-Aspartate ⇌ L-Glutamate + Oxaloacetate | cytosol | 2.6.1.1 | - | -
4-Aminobutanoate:2-oxoglutarate aminotransferase | 2-Oxoglutarate + GABA ⇌ L-Glutamate + 4-Oxobutanoate | cytosol | 2.6.1.19 | - | -
L-aspartate:L-glutamine amido-ligase (AMP-forming) | H2O + ATP + L-Aspartate + L-Glutamine → PPi + AMP + L-Glutamate + L-Asparagine | cytosol | 6.3.5.4 | - | -
L-Asparagine amidohydrolase | H2O + L-Asparagine → NH3 + L-Aspartate | cytosol | 3.5.1.1, 3.5.1.38 | - | -
L-Aspartic acid:oxygen oxidoreductase (deaminating) | H2O + O2 + L-Aspartate → NH3 + H2O2 + Oxaloacetate | cytosol | 1.4.3.2, 1.4.3.16 | - | -
L-Aspartate:ammonia ligase (AMP-forming) | ATP + NH3 + L-Aspartate → PPi + AMP + L-Asparagine | cytosol | 6.3.1.1 | - | -
L-Aspartate ammonia-lyase | L-Aspartate → NH3 + Fumarate | cytosol | 3.5.1.38, 4.3.1.1 | - | -
L-Aspartate racemase | L-Aspartate ⇌ D-Aspartate | cytosol | 5.1.1.13 | - | -
L-Citrulline:L-aspartate ligase (AMP-forming) | ATP + L-Aspartate + Citrulline ⇌ PPi + AMP + L-Argininosuccinate | cytosol | 6.3.4.5 | - | -
N-(L-Argininosuccinate) arginie-lyase | L-Argininosuccinate → L-Arginine + Fumarate | cytosol | 4.3.2.1 | - | -
L-Glutamine:D-fructose-6-phosphate aminotransferase (hexose | L-Glutamine + D-fructose-6-phosphate → L-Glutamate + D-Glucosamine phosphate | cytosol | 2.6.1.16 | - | -
L-Glutamate:NADP+ oxidoreductase (deaminating) | NADPH + NH3 + 2-Oxoglutarate + H+ → H2O + NADP + L-Glutamate | cytosol | 1.4.1.3, 1.4.1.4 | - | -
2-Oxosuccinamate amidohydrolase | H2O + 2-Oxosuccinamate → NH3 + Oxaloacetate | cytosol | 3.5.1.3 | - | -